Cardiolipin Biosynthesis CL(i-12:0/i-20:0/a-25:0/i-14:0) (SMP0053744, PW054652)

Organism: Homo sapiens
Category: Disease

Description
Cardiolipin (CL) is an important component of the inner mitochondrial membrane where it constitutes about 20% of the total lipid composition. It is essential for the optimal function of numerous enzymes that are involved in mitochondrial energy metabolism. (Wikipedia) Cardiolipin biosynthesis occurs mainly in the mitochondria, but there also exists an alternative synthesis route for CDP-diacylglycerol that takes place in the endoplasmic reticulum. This second route may supplement this pathway. All membrane-localized enzymes are coloured dark green in the image. First, dihydroxyacetone phosphate (or glycerone phosphate) from glycolysis is used by the cytosolic enzyme glycerol-3-phosphate dehydrogenase [NAD(+)] to synthesize sn-glycerol 3-phosphate. Second, the mitochondrial outer membrane enzyme glycerol-3-phosphate acyltransferase esterifies an acyl-group to the sn-1 position of sn-glycerol 3-phosphate to form 1-acyl-sn-glycerol 3-phosphate (lysophosphatidic acid or LPA). Third, the enzyme 1-acyl-sn-glycerol-3-phosphate acyltransferase converts LPA into phosphatidic acid (PA or 1,2-diacyl-sn-glycerol 3-phosphate) by esterifying an acyl-group to the sn-2 position of the glycerol backbone. PA is then transferred to the inner mitochondrial membrane to continue cardiolipin synthesis. Fourth, magnesium-dependent phosphatidate cytidylyltransferase catalyzes the conversion of PA into CDP-diacylglycerol. Fifth, CDP-diacylglycerol--glycerol-3-phosphate 3-phosphatidyltransferase synthesizes phosphatidylglycerophosphate (PGP). Sixth, phosphatidylglycerophosphatase and protein-tyrosine phosphatase dephosphorylates PGP to form phosphatidylglycerol (PG). Last, cardiolipin synthase catalyzes the synthesis of cardiolipin by transferring a phosphatidyl group from a second CDP-diacylglycerol to PG. It requires a divalent metal cation cofactor. Newly synthesized cardiolipins undergo remodeling, a process carried out by the enzyme tafazzin. A mutated tafazzin gene disrupts this post-synthetic remodeling and causes Barth syndrome (BTHS), an X-linked human disease (PMID: 16973164). BTHS patients seem to lack acyl specificity and consequently, many potential cardiolipin species can exist (PMID: 16226238).

Steps
1. NADH + Dihydroxyacetone phosphate + Hydrogen Ion => NAD + Glycerol 3-phosphate; enzyme: Glycerol-3-phosphate dehydrogenase [NAD(+)], cytoplasmic (GPD1)
2. Isododecanoyl-CoA + Glycerol 3-phosphate => Coenzyme A + LPA(i-12:0/0:0); enzyme: Glycerol-3-phosphate acyltransferase 1, mitochondrial (GPAM)
3. LPA(i-12:0/0:0) + Isoeicosanoyl-CoA => Coenzyme A + PA(i-12:0/i-20:0); enzyme: 1-acyl-sn-glycerol-3-phosphate acyltransferase epsilon (AGPAT5)
4. Cytidine triphosphate + PA(i-12:0/i-20:0) => CDP-DG(i-12:0/i-20:0) + Pyrophosphate; enzyme: Phosphatidate cytidylyltransferase 2 (CDS2); EC 2.7.7.41
5. CDP-DG(i-12:0/i-20:0) + Glycerol 3-phosphate => Cytidine monophosphate + PGP(i-12:0/i-20:0); enzyme: CDP-diacylglycerol--glycerol-3-phosphate 3-phosphatidyltransferase, mitochondrial (PGS1); EC 2.7.8.5
6. Water + PGP(i-12:0/i-20:0) => Phosphate + PG(i-12:0/i-20:0); enzyme: Phosphatidylglycerophosphatase and protein-tyrosine phosphatase 1 (PTPMT1)
7. CDP-DG(a-25:0/i-14:0) + PG(i-12:0/i-20:0) => Cytidine monophosphate + CL(i-12:0/i-20:0/a-25:0/i-14:0); enzyme: Cardiolipin synthase (CRLS1)

Linked pathways
Glycolysis via Dihydroxyacetone phosphate

Proteins
Phosphatidate cytidylyltransferase 2 (CDS2, O95674); Cardiolipin synthase (CRLS1, Q9UJA2); CDP-diacylglycerol--glycerol-3-phosphate 3-phosphatidyltransferase, mitochondrial (PGS1, Q32NB8); Glycerol-3-phosphate acyltransferase 1, mitochondrial (GPAM, Q9HCL2); Glycerol-3-phosphate dehydrogenase [NAD(+)], cytoplasmic (GPD1, P21695); Phosphatidylglycerophosphatase and protein-tyrosine phosphatase 1 (PTPMT1, Q8WUK0); 1-acyl-sn-glycerol-3-phosphate acyltransferase epsilon (AGPAT5, Q9NUQ2)

Metabolites
CDP-DG(a-25:0/i-14:0); CDP-DG(i-12:0/i-20:0); CL(i-12:0/i-20:0/a-25:0/i-14:0); Coenzyme A; Cytidine monophosphate; Cytidine triphosphate; Dihydroxyacetone phosphate; Glycerol 3-phosphate; Hydrogen Ion; Isododecanoyl-CoA; Isoeicosanoyl-CoA; LPA(i-12:0/0:0); NAD; NADH; PA(i-12:0/i-20:0); PG(i-12:0/i-20:0); PGP(i-12:0/i-20:0); Phosphate; Pyrophosphate; Water

References
PMID 16678169, PMID 21173190, PMID 22409430, PMID 18238778, PMID 16460752, PMID 24549054, PMID 7772607, PMID 14702039, PMID 17974005